Cardiolipin Biosynthesis CL(14:1(11Z)/14:1(9Z)/18:1(9Z)/22:1(9Z)) (SMP0008798, PW009656)

Organism: Saccharomyces cerevisiae
Category: Metabolite Pathway / Metabolic

Summary
The biosynthesis of cardiolipin (CL) begins in the endoplasmic reticulum. Glycerone phosphate interacts with an NADPH resulting in the release of NADP and glycerol 3-phosphate. Glycerol 3-phosphate reacts with glycerol-3-phosphate O-acyltransferase resulting in the release of 1-acyl-sn-glycerol 3-phosphate (lysophosphatidic acid or LysoPA). The resulting compound reacts with an acyl-CoA via lysophosphatidate acyltransferase, resulting in the release of a phosphatidic acid (PA or 1,2-diacyl-sn-glycerol 3-phosphate). Phosphatidic acid is transported to the mitochondrial outer membrane. Once in, it gets transported into the mitochondrial inner membrane. The phosphatidic acid reacts with cytidine triphosphate through a phosphatidate cytidyltransferase resulting in the release of a CDP-diacylglycerol (CDP-DG). The resulting compound reacts with a glycerol 3-phosphate through a CDP-diacylglycerol-glycerol-3-phosphate 3-phosphatidyltransferase resulting in the release of cytidine monophosphate and phosphatidylglycerophosphate (PGP). PGP reacts with phosphatidylglycerophosphatase GEP4 resulting in the release of phosphatidylglycerol (PG). PG reacts with a CDP-DG through a cardiolipin synthase resulting in the release of CL and cytidine monophosphate. Cardiolipin remodelling begins with the removal of an acyl chain to form 1-monolysocardiolipin (1-MLCL) via the lipase Cld1p. This is followed by the enzyme Taz1p transferring an acyl chain from a phospholipid (e.g. phosphatidylcholine) to reform cardiolipin.

Proteins
Glycerol-3-phosphate O-acyltransferase 2 (GPT2, P36148); Glycerol-3-phosphate O-acyltransferase 1 (SCT1, P32784); acyl-CoA:lyso-phospholipid acyltransferase (ALE1, Q08548); Probable 1-acyl-sn-glycerol-3-phosphate acyltransferase (SLC1, P33333); Lipase 4 (TGL4, P36165); Lysophosphatidic acid:oleoyl-CoA acyltransferase 1 (LOA1, Q06508); Lipase 5 (TGL5, Q12043); CDP-diacylglycerol--glycerol-3-phosphate 3-phosphatidyltransferase (PGS1, P25578); Phosphatidate cytidylyltransferase, mitochondrial (TAM41, P53230); Phosphatidylglycerophosphatase GEP4, mitochondrial (GEP4, P38812); Protein UPS1, mitochondrial (UPS1, Q05776); Mitochondrial distribution and morphology protein 34 (MDM34, P53083); Phosphatidate cytidylyltransferase (CDS1, P38221); Mitochondrial distribution and morphology protein 35 (MDM35, O60200); Maintenance of mitochondrial morphology protein 1 (MMM1, P41800); Mitochondrial distribution and morphology protein 10 (MDM10, P18409); Mitochondrial distribution and morphology protein 12 (MDM12, Q92328); Cardiolipin synthase (CMP-forming) (CRD1, Q07560); lipase Cldp1 (CENPK1137D_3078, N1P9W4); transacylase Taz1p (CENPK1137D_1833, N1NWI7)

Metabolites
(2E)-Hexadecenoyl-CoA; 1-MLCL(0:0/16:0/16:0/16:0); 1-palmitoylglycerol 3-phosphate; 2-MLCL(16:0/16:0/16:0/0:0); CDP-DG(14:1(11Z)/14:1(9Z)); CDP-DG(18:1(9Z)/22:1(9Z)); CL(14:1(11Z)/14:1(9Z)/18:1(9Z)/22:1(9Z)); Coenzyme A; Cytidine monophosphate; Cytidine triphosphate; Glycerol 3-phosphate; Glycerone phosphate; Hydrogen Ion; NADP; NADPH; PA(14:1(11Z)/14:1(9Z)); PG(16:0/16:0); PGP(16:0/16:0); Palmityl-CoA; Phosphate; Pyrophosphate; Water

Reactions and transport
1. Hydrogen Ion + Glycerone phosphate + NADPH => NADP + Glycerol 3-phosphate
2. (2E)-Hexadecenoyl-CoA + Glycerol 3-phosphate => Coenzyme A + 1-palmitoylglycerol 3-phosphate; catalysed by Glycerol-3-phosphate O-acyltransferase (GPT2, SCT1)
3. Palmityl-CoA + 1-palmitoylglycerol 3-phosphate => Coenzyme A + PA(14:1(11Z)/14:1(9Z)); catalysed by oleoyl-CoA: lysophosphatidate acyltransferase (LOA1, ALE1, TGL4, SLC1, TGL5)
4. Transport: PA(14:1(11Z)/14:1(9Z)) [Mitochondrial Outer Membrane] => PA(14:1(11Z)/14:1(9Z)) [Inner Membrane]; transporter: Ups1/Mdm35p heterodimer (UPS1, MDM35)
5. Transport: PA(14:1(11Z)/14:1(9Z)) [Endoplasmic Reticulum] => PA(14:1(11Z)/14:1(9Z)) [Mitochondrial Outer Membrane]; transporter: ERMES COMPLEX (MMM1, MDM12, MDM10, MDM34)
6. PA(14:1(11Z)/14:1(9Z)) + Cytidine triphosphate + Hydrogen Ion => CDP-DG(14:1(11Z)/14:1(9Z)) + Pyrophosphate; catalysed by Phosphatidate cytidylyltransferase (CDS1, TAM41); EC 2.7.7.41
7. CDP-DG(14:1(11Z)/14:1(9Z)) + Glycerol 3-phosphate => Cytidine monophosphate + PGP(16:0/16:0) + Hydrogen Ion; catalysed by CDP-diacylglycerol--glycerol-3-phosphate 3-phosphatidyltransferase (PGS1); EC 2.7.8.5
8. Water + PGP(16:0/16:0) => PG(16:0/16:0) + Phosphate; catalysed by Phosphatidylglycerophosphatase GEP4, mitochondrial (GEP4); EC 3.1.3.27
9. CDP-DG(18:1(9Z)/22:1(9Z)) + PG(16:0/16:0) => Cytidine monophosphate + Hydrogen Ion + CL(14:1(11Z)/14:1(9Z)/18:1(9Z)/22:1(9Z)); catalysed by Cardiolipin synthase (CMP-forming) (CRD1); EC 2.7.8.41
10. CL(14:1(11Z)/14:1(9Z)/18:1(9Z)/22:1(9Z)) => CL(14:1(11Z)/14:1(9Z)/18:1(9Z)/22:1(9Z)) (the change is not specified)
11. CL(14:1(11Z)/14:1(9Z)/18:1(9Z)/22:1(9Z)) => 1-MLCL(0:0/16:0/16:0/16:0); catalysed by lipase Cldp1 (CENPK1137D_3078)
12. 1-MLCL(0:0/16:0/16:0/16:0) => 2-MLCL(16:0/16:0/16:0/0:0)
13. 2-MLCL(16:0/16:0/16:0/0:0) => 2-MLCL(16:0/16:0/16:0/0:0) (the change is not specified)
14. 2-MLCL(16:0/16:0/16:0/0:0) => CL(14:1(11Z)/14:1(9Z)/18:1(9Z)/22:1(9Z)); catalysed by transacylase Taz1p (CENPK1137D_1833)

References
PMID 8196651, PMID 7961476, PMID 15210723, PMID 7476212, PMID 8789261, PMID 9169874, PMID 11544256, PMID 8196765, PMID 24374639, PMID 7608137, PMID 1332308, PMID 8972579, PMID 8203164